A KEGG organism pathway
Organism: Escherichia coli O111:H- 11128 (EHEC) (Prokaryotes > Bacteria > Enterobacteria > Escherichia)
Derived from the reference map by orthology, which does not show that the pathway is active here.

Reaction sequence 1:
(1) 5-Phospho-alpha-D-ribose 1-diphosphate + L-Glutamine => 5-Phosphoribosylamine. 5-Phosphoribosylamine + Diphosphate + L-Glutamate <=> L-Glutamine + 5-Phospho-alpha-D-ribose 1-diphosphate + H2O (R01072, EC 2.4.2.14). Catalysed by amidophosphoribosyltransferase: purF (ECO111_3060).
(2) 5-Phosphoribosylamine => 5'-Phosphoribosylglycinamide. ATP + 5-Phosphoribosylamine + Glycine <=> ADP + Orthophosphate + 5'-Phosphoribosylglycinamide (R04144, EC 6.3.4.13). Catalysed by phosphoribosylamine---glycine ligase: purD (ECO111_4822).
(3) 5'-Phosphoribosylglycinamide => 5'-Phosphoribosyl-N-formylglycinamide. 10-Formyltetrahydrofolate + 5'-Phosphoribosylglycinamide <=> Tetrahydrofolate + 5'-Phosphoribosyl-N-formylglycinamide (R04325, EC 2.1.2.2). Catalysed by phosphoribosylglycinamide formyltransferase 1: purN (ECO111_3224). Alternatively: Formate + ATP + 5'-Phosphoribosylglycinamide <=> ADP + Orthophosphate + 5'-Phosphoribosyl-N-formylglycinamide (R06974, EC 6.3.1.21). Catalysed by phosphoribosylglycinamide formyltransferase 2: purT (ECO111_2357).
(4) 5'-Phosphoribosyl-N-formylglycinamide => 2-(Formamido)-N1-(5'-phosphoribosyl)acetamidine. ATP + 5'-Phosphoribosyl-N-formylglycinamide + L-Glutamine + H2O <=> ADP + Orthophosphate + 2-(Formamido)-N1-(5'-phosphoribosyl)acetamidine + L-Glutamate (R04463, EC 6.3.5.3). Catalysed by phosphoribosylformylglycinamidine synthase: purL (ECO111_3283).
(5) 2-(Formamido)-N1-(5'-phosphoribosyl)acetamidine => Aminoimidazole ribotide. ATP + 2-(Formamido)-N1-(5'-phosphoribosyl)acetamidine <=> ADP + Orthophosphate + Aminoimidazole ribotide (R04208, EC 6.3.3.1). Catalysed by phosphoribosylformylglycinamidine cyclo-ligase: purM (ECO111_3223).
(6) Aminoimidazole ribotide => 5-Carboxyamino-1-(5-phospho-D-ribosyl)imidazole. ATP + Aminoimidazole ribotide + HCO3- <=> ADP + Orthophosphate + 5-Carboxyamino-1-(5-phospho-D-ribosyl)imidazole (R07404, EC 6.3.4.18). Catalysed by 5-(carboxyamino)imidazole ribonucleotide synthase: purK (ECO111_0554).
(7) 5-Carboxyamino-1-(5-phospho-D-ribosyl)imidazole <=> 1-(5-Phospho-D-ribosyl)-5-amino-4-imidazolecarboxylate (R07405, EC 5.4.99.18). Catalysed by 5-(carboxyamino)imidazole ribonucleotide mutase: purE (ECO111_0555).
(8) 1-(5-Phospho-D-ribosyl)-5-amino-4-imidazolecarboxylate <=> 1-(5'-Phosphoribosyl)-5-amino-4-(N-succinocarboxamide)-imidazole. ATP + 1-(5-Phospho-D-ribosyl)-5-amino-4-imidazolecarboxylate + L-Aspartate <=> ADP + Orthophosphate + 1-(5'-Phosphoribosyl)-5-amino-4-(N-succinocarboxamide)-imidazole (R04591, EC 6.3.2.6). Catalysed by phosphoribosylaminoimidazole-succinocarboxamide synthase: purC (ECO111_3199).
(9) 1-(5'-Phosphoribosyl)-5-amino-4-(N-succinocarboxamide)-imidazole <=> 1-(5'-Phosphoribosyl)-5-amino-4-imidazolecarboxamide. 1-(5'-Phosphoribosyl)-5-amino-4-(N-succinocarboxamide)-imidazole <=> Fumarate + 1-(5'-Phosphoribosyl)-5-amino-4-imidazolecarboxamide (R04559, EC 4.3.2.2). Catalysed by adenylosuccinate lyase: purB (ECO111_1479).
(10) 1-(5'-Phosphoribosyl)-5-amino-4-imidazolecarboxamide => 1-(5'-Phosphoribosyl)-5-formamido-4-imidazolecarboxamide. 10-Formyltetrahydrofolate + 1-(5'-Phosphoribosyl)-5-amino-4-imidazolecarboxamide <=> Tetrahydrofolate + 1-(5'-Phosphoribosyl)-5-formamido-4-imidazolecarboxamide (R04560, EC 2.1.2.3). Catalysed by phosphoribosylaminoimidazolecarboxamide formyltransferase / IMP cyclohydrolase: purH (ECO111_4823).
(11) 1-(5'-Phosphoribosyl)-5-formamido-4-imidazolecarboxamide <=> IMP. IMP + H2O <=> 1-(5'-Phosphoribosyl)-5-formamido-4-imidazolecarboxamide (R01127, EC 3.5.4.10). Catalysed by phosphoribosylaminoimidazolecarboxamide formyltransferase / IMP cyclohydrolase: purH.

Reaction sequence 2 (genes listed for only part of it):
(1) AMP => IMP. Reaction R00181. No gene is listed for this step.
(2) IMP => Inosine. IMP + H2O <=> Inosine + Orthophosphate (R01126, EC 3.1.3.5, 3.1.3.-). Catalysed by 5'-nucleotidase: nagD (ECO111_0694); 5'/3'-nucleotidase: surE (ECO111_3468); 5'-nucleotidase / UDP-sugar diphosphatase: ushA (ECO111_0515); GMP/IMP 5'-nucleotidase: yrfG (ECO111_4208).
(3) From the substrate of step 1: AMP => Adenosine. AMP + H2O <=> Adenosine + Orthophosphate (R00183, EC 3.1.3.5). Catalysed by 5'-nucleotidase: nagD; 5'/3'-nucleotidase: surE; 5'-nucleotidase / UDP-sugar diphosphatase: ushA.
(4) Adenosine => Inosine. Adenosine + H2O <=> Inosine + Ammonia (R01560, EC 3.5.4.4). Catalysed by adenosine deaminase: add (ECO111_2092); purine-nucleoside/S-methyl-5'-thioadenosine phosphorylase / adenosine deaminase: yfiH (ECO111_3315).
(5) Inosine <=> Hypoxanthine. Inosine + Orthophosphate <=> Hypoxanthine + alpha-D-Ribose 1-phosphate (R01863, EC 2.4.2.1). Catalysed by purine-nucleoside phosphorylase: xapA (ECO111_3136); purine-nucleoside phosphorylase: deoD (ECO111_5244); purine-nucleoside/S-methyl-5'-thioadenosine phosphorylase / adenosine deaminase: yfiH; purine/pyrimidine-nucleoside phosphorylase: yaiE (ECO111_0421).
(6) Hypoxanthine => Xanthine. Hypoxanthine + NAD+ + H2O <=> Xanthine + NADH + H+ (R01768, EC 1.17.1.4). Catalysed by xanthine dehydrogenase molybdenum-binding subunit: xdhA (ECO111_3604); xanthine dehydrogenase FAD-binding subunit: xdhB (ECO111_3605); xanthine dehydrogenase iron-sulfur-binding subunit: xdhC (ECO111_3606).
(7) Xanthine => Urate. Xanthine + NAD+ + H2O <=> Urate + NADH + H+ (R02103, EC 1.17.1.4). Catalysed by xanthine dehydrogenase molybdenum-binding subunit: xdhA; xanthine dehydrogenase FAD-binding subunit: xdhB; xanthine dehydrogenase iron-sulfur-binding subunit: xdhC.

Reaction sequence 3:
(1) IMP => Xanthosine 5'-phosphate. IMP + NAD+ + H2O <=> Xanthosine 5'-phosphate + NADH + H+ (R01130, EC 1.1.1.205). Catalysed by IMP dehydrogenase: guaB (ECO111_3232).
(2) Xanthosine 5'-phosphate => GMP. ATP + Xanthosine 5'-phosphate + Ammonia <=> AMP + Diphosphate + GMP (R01230, EC 6.3.5.2). Catalysed by GMP synthase (glutamine-hydrolysing): guaA (ECO111_3231). Alternatively: ATP + Xanthosine 5'-phosphate + L-Glutamine + H2O <=> AMP + Diphosphate + GMP + L-Glutamate (R01231, EC 6.3.5.2). Catalysed by GMP synthase (glutamine-hydrolysing): guaA.
(3) GMP <=> GDP. ATP + GMP <=> ADP + GDP (R00332, EC 2.7.4.8). Catalysed by guanylate kinase: gmk (ECO111_4470).
(4) GDP <=> GTP. ATP + GDP <=> ADP + GTP (R00330, EC 2.7.4.6). Catalysed by nucleoside-diphosphate kinase: ndk (ECO111_3242).

Reaction sequence 4:
(1) IMP => N6-(1,2-Dicarboxyethyl)-AMP. GTP + IMP + L-Aspartate <=> GDP + Orthophosphate + N6-(1,2-Dicarboxyethyl)-AMP (R01135, EC 6.3.4.4). Catalysed by adenylosuccinate synthase: purA (ECO111_5037).
(2) N6-(1,2-Dicarboxyethyl)-AMP => AMP. N6-(1,2-Dicarboxyethyl)-AMP <=> Fumarate + AMP (R01083, EC 4.3.2.2). Catalysed by adenylosuccinate lyase: purB.
(3) AMP <=> ADP. ATP + AMP <=> 2 ADP (R00127, EC 2.7.4.3). Catalysed by adenylate kinase: adk (ECO111_0509).
(4) ADP <=> ATP. ATP + NDP <=> ADP + Nucleoside triphosphate (R00331, EC 2.7.4.6). Catalysed by nucleoside-diphosphate kinase: ndk.

Reaction sequence 5:
(1) ADP => dADP. dADP + Thioredoxin disulfide + H2O <=> Thioredoxin + ADP (R02017, EC 1.17.4.1). Catalysed by ribonucleoside-diphosphate reductase alpha chain: nrdA (ECO111_2986), nrdE (ECO111_3399); ribonucleoside-diphosphate reductase beta chain: nrdB (ECO111_2987), nrdF (ECO111_3400).
(2) dADP <=> dATP. ATP + dADP <=> ADP + dATP (R01137, EC 2.7.4.6). Catalysed by nucleoside-diphosphate kinase: ndk.
(3) New starting compound: GDP => dGDP. dGDP + Thioredoxin disulfide + H2O <=> GDP + Thioredoxin (R02019, EC 1.17.4.1). Catalysed by ribonucleoside-diphosphate reductase alpha chain: nrdA, nrdE; ribonucleoside-diphosphate reductase beta chain: nrdB, nrdF.
(4) dGDP <=> dGTP. ATP + dGDP <=> ADP + dGTP (R01857, EC 2.7.4.6). Catalysed by nucleoside-diphosphate kinase: ndk.
(5) New starting compound: CDP => dCDP. dCDP + Thioredoxin disulfide + H2O <=> Thioredoxin + CDP (R02024, EC 1.17.4.1). Catalysed by ribonucleoside-diphosphate reductase alpha chain: nrdA, nrdE; ribonucleoside-diphosphate reductase beta chain: nrdB, nrdF.
(6) dCDP => dCTP. ATP + dCDP <=> ADP + dCTP (R02326, EC 2.7.4.6). Catalysed by nucleoside-diphosphate kinase: ndk.
(7) New starting compound: UDP => dUDP. dUDP + Thioredoxin disulfide + H2O <=> Thioredoxin + UDP (R02018, EC 1.17.4.1). Catalysed by ribonucleoside-diphosphate reductase alpha chain: nrdA, nrdE; ribonucleoside-diphosphate reductase beta chain: nrdB, nrdF.
(8) dUDP => dUTP. ATP + dUDP <=> ADP + dUTP (R02331, EC 2.7.4.6). Catalysed by nucleoside-diphosphate kinase: ndk.

Reaction sequence 6:
(1) GMP => Guanosine. GMP + H2O <=> Guanosine + Orthophosphate (R01227, EC 3.1.3.5, 3.1.3.-). Catalysed by 5'-nucleotidase: nagD; 5'/3'-nucleotidase: surE; 5'-nucleotidase / UDP-sugar diphosphatase: ushA; GMP/IMP 5'-nucleotidase: yrfG.
(2) Guanosine <=> Guanine. Guanosine + Orthophosphate <=> Guanine + alpha-D-Ribose 1-phosphate (R02147, EC 2.4.2.1). Catalysed by purine-nucleoside phosphorylase: xapA; purine-nucleoside phosphorylase: deoD; purine-nucleoside/S-methyl-5'-thioadenosine phosphorylase / adenosine deaminase: yfiH; purine/pyrimidine-nucleoside phosphorylase: yaiE.
(3) Guanine => Xanthine. Guanine + H2O <=> Xanthine + Ammonia (R01676, EC 3.5.4.3). Catalysed by guanine deaminase: guaD (ECO111_3621).
(4) Xanthine => Urate. Reaction R02103 (xdhA, xdhB, xdhC), as in step 7 of reaction sequence 2.

Further reactions:
- 5-Hydroxyisourate => 5-Hydroxy-2-oxo-4-ureido-2,5-dihydro-1H-imidazole-5-carboxylate. 5-Hydroxyisourate + H2O <=> 5-Hydroxy-2-oxo-4-ureido-2,5-dihydro-1H-imidazole-5-carboxylate (R06601, EC 3.5.2.17). Catalysed by 5-hydroxyisourate hydrolase: yedX (ECO111_2549).
- (S)-Allantoin <=> Allantoate. (S)-Allantoin + H2O <=> Allantoate (R02425, EC 3.5.2.5). Catalysed by allantoinase: allB (ECO111_0544).
- D-Ribose 5-phosphate => 5-Phospho-alpha-D-ribose 1-diphosphate. ATP + D-Ribose 5-phosphate <=> AMP + 5-Phospho-alpha-D-ribose 1-diphosphate (R01049, EC 2.7.6.1). Catalysed by ribose-phosphate pyrophosphokinase: prsA (ECO111_1536).
- 1-(5'-Phosphoribosyl)-5-amino-4-imidazolecarboxamide <=> 5-Amino-4-imidazolecarboxyamide. 1-(5'-Phosphoribosyl)-5-amino-4-imidazolecarboxamide + Diphosphate <=> 5-Amino-4-imidazolecarboxyamide + 5-Phospho-alpha-D-ribose 1-diphosphate (R04378, EC 2.4.2.7). Catalysed by adenine phosphoribosyltransferase: apt (ECO111_0504).
- AMP => Adenine. AMP + H2O <=> Adenine + D-Ribose 5-phosphate (R00182, EC 3.2.2.4). Catalysed by AMP nucleosidase: amn (ECO111_2630); pyrimidine/purine-5'-nucleotide nucleosidase: ygdH (ECO111_3520).
- Hypoxanthine => IMP. IMP + Diphosphate <=> Hypoxanthine + 5-Phospho-alpha-D-ribose 1-diphosphate (R01132, EC 2.4.2.8). Catalysed by hypoxanthine phosphoribosyltransferase: hpt (ECO111_0126).
- Adenine <=> Deoxyadenosine. Deoxyadenosine + Orthophosphate <=> Adenine + 2-Deoxy-D-ribose 1-phosphate (R02557, EC 2.4.2.1). Catalysed by purine-nucleoside phosphorylase: xapA; purine-nucleoside phosphorylase: deoD.
- dAMP <=> dADP. ATP + dAMP <=> ADP + dADP (R01547, EC 2.7.4.3). Catalysed by adenylate kinase: adk.
- dAMP <=> Deoxyadenosine. dAMP + H2O <=> Deoxyadenosine + Orthophosphate (R02088, EC 3.1.3.5, 3.1.3.89). Catalysed by 5'-nucleotidase: nagD; 5'/3'-nucleotidase: surE; 5'-nucleotidase: ECO111_4879; 5'-deoxynucleotidase: yfbR (ECO111_3039); 5'-nucleotidase / UDP-sugar diphosphatase: ushA.
- Deoxyadenosine => Deoxyinosine. Deoxyadenosine + H2O <=> Deoxyinosine + Ammonia (R02556, EC 3.5.4.4). Catalysed by adenosine deaminase: add.
- Deoxyinosine <=> Hypoxanthine. Deoxyinosine + Orthophosphate <=> Hypoxanthine + 2-Deoxy-D-ribose 1-phosphate (R02748, EC 2.4.2.1). Catalysed by purine-nucleoside phosphorylase: xapA; purine-nucleoside phosphorylase: deoD.
- AMP <=> Adenine. AMP + Diphosphate <=> Adenine + 5-Phospho-alpha-D-ribose 1-diphosphate (R00190, EC 2.4.2.7). Catalysed by adenine phosphoribosyltransferase: apt.
- Inosine <=> IMP. ATP + Inosine <=> ADP + IMP (R01131, EC 2.7.1.73). Catalysed by inosine kinase: gsk (ECO111_0512).
- Adenosine <=> Adenine. Adenosine + Orthophosphate <=> Adenine + alpha-D-Ribose 1-phosphate (R01561, EC 2.4.2.1). Catalysed by purine-nucleoside phosphorylase: xapA; purine-nucleoside phosphorylase: deoD; purine-nucleoside/S-methyl-5'-thioadenosine phosphorylase / adenosine deaminase: yfiH; purine/pyrimidine-nucleoside phosphorylase: yaiE.
- Xanthine => Xanthosine 5'-phosphate. Xanthosine 5'-phosphate + Diphosphate <=> Xanthine + 5-Phospho-alpha-D-ribose 1-diphosphate (R02142, EC 2.4.2.22, 2.4.2.8). Catalysed by hypoxanthine phosphoribosyltransferase: hpt; xanthine phosphoribosyltransferase: gpt (ECO111_0300).
- Xanthosine 5'-phosphate => Xanthosine. Xanthosine 5'-phosphate + H2O <=> Xanthosine + Orthophosphate (R02719, EC 3.1.3.5). Catalysed by 5'-nucleotidase: nagD; 5'/3'-nucleotidase: surE; 5'-nucleotidase / UDP-sugar diphosphatase: ushA.
- Xanthosine <=> Xanthine. Xanthosine + Orthophosphate <=> Xanthine + alpha-D-Ribose 1-phosphate (R02297, EC 2.4.2.1). Catalysed by purine-nucleoside phosphorylase: xapA; purine-nucleoside phosphorylase: deoD; purine/pyrimidine-nucleoside phosphorylase: yaiE.
- Allantoate => (S)-Ureidoglycine. Allantoate + H2O <=> (S)-Ureidoglycine + Ammonia + CO2 (R02423, EC 3.5.3.9). Catalysed by allantoate deiminase: allC (ECO111_0548).
- (S)-Ureidoglycine => (S)-Ureidoglycolate. (S)-Ureidoglycine + H2O <=> (S)-Ureidoglycolate + Ammonia (R05554, EC 3.5.3.26). Catalysed by (S)-ureidoglycine aminohydrolase: ylbA (ECO111_0547).
- (S)-Ureidoglycolate <=> Urea + Glyoxylate. (S)-Ureidoglycolate <=> Glyoxylate + Urea (R00776, EC 4.3.2.3). Catalysed by ureidoglycolate lyase: allA (ECO111_0538).
- Urea => HCO3- + Ammonia. Urea + 2 H2O <=> HCO3- + 2 Ammonia (R13420, EC 3.5.1.5). Catalysed by urease subunit alpha: ECO111_1229; urease subunit beta: ureB (ECO111_1228); urease subunit gamma: ECO111_1227.
- (S)-Ureidoglycolate => Oxalureate. (S)-Ureidoglycolate + NAD+ <=> Oxalureate + NADH + H+ (R02935, EC 1.1.1.350). Catalysed by ureidoglycolate dehydrogenase (NAD+): allD (ECO111_0549).
- Carbamoyl phosphate => HCO3- + Ammonia. ATP + Ammonia + HCO3- <=> ADP + Carbamoyl phosphate + H2O (R00150, EC 2.7.2.2). Catalysed by carbamate kinase: yahI (ECO111_0357), ybcF (ECO111_0553), yqeA (ECO111_3612).
- (S)-Ureidoglycolate => Oxalureate. (S)-Ureidoglycolate + NADP+ <=> Oxalureate + NADPH + H+ (R02936, EC 1.1.1.154). Catalysed by ureidoglycolate dehydrogenase (NAD+): allD.
- P1,P4-Bis(5'-adenosyl)tetraphosphate => ADP. P1,P4-Bis(5'-adenosyl)tetraphosphate + H2O <=> 2 ADP (R00125, EC 3.6.1.41). Catalysed by bis(5'-nucleosyl)-tetraphosphatase (symmetrical): apaH (ECO111_0053).
- ATP => AMP. ATP + H2O <=> AMP + Diphosphate (R00087, EC 3.6.1.9). Catalysed by nucleoside triphosphate diphosphatase: mazG (ECO111_3505).
- ATP => 3',5'-Cyclic AMP. ATP <=> 3',5'-Cyclic AMP + Diphosphate (R00089, EC 4.6.1.1). Catalysed by adenylate cyclase, class 1: cyaA (ECO111_4629).
- 3',5'-Cyclic AMP => AMP. 3',5'-Cyclic AMP + H2O <=> AMP (R00191, EC 3.1.4.53). Catalysed by 3',5'-cyclic-AMP phosphodiesterase: cpdA (ECO111_3855).
- ATP => dATP. ATP + Formate <=> dATP + CO2 + H2O (R11634, EC 1.1.98.6). Catalysed by ribonucleoside-triphosphate reductase (formate): nrdD (ECO111_5123).
- GMP => IMP. IMP + Ammonia + NADP+ <=> GMP + NADPH + H+ (R01134, EC 1.7.1.7). Catalysed by GMP reductase: guaC (ECO111_0106).
- GMP <=> Guanosine. ATP + Guanosine <=> ADP + GMP (R01228, EC 2.7.1.73). Catalysed by inosine kinase: gsk.
- Guanine => GMP. GMP + Diphosphate <=> Guanine + 5-Phospho-alpha-D-ribose 1-diphosphate (R01229, EC 2.4.2.22, 2.4.2.8). Catalysed by hypoxanthine phosphoribosyltransferase: hpt; xanthine phosphoribosyltransferase: gpt.
- dGTP => dGMP. dGTP + H2O <=> dGMP + Diphosphate (R01855, EC 3.6.1.-). Catalysed by XTP/dITP diphosphohydrolase: yggV (ECO111_3702).
- dGMP <=> Deoxyguanosine. dGMP + H2O <=> Deoxyguanosine + Orthophosphate (R01968, EC 3.1.3.5, 3.1.3.89). Catalysed by 5'-nucleotidase: nagD; 5'/3'-nucleotidase: surE; 5'-nucleotidase: ECO111_4879; 5'-deoxynucleotidase: yfbR; 5'-nucleotidase / UDP-sugar diphosphatase: ushA.
- dGMP <=> dGDP. ATP + dGMP <=> ADP + dGDP (R02090, EC 2.7.4.8). Catalysed by guanylate kinase: gmk.
- N6-Succino-2-amino-2'-deoxyadenylate => dZMP. N6-Succino-2-amino-2'-deoxyadenylate <=> dZMP + Fumarate (R12851, EC 4.3.2.2). Catalysed by adenylosuccinate lyase: purB.
- dZMP => dZDP. dZMP + ATP <=> dZDP + ADP (R12852, EC 2.7.4.8). Catalysed by guanylate kinase: gmk.
- dZDP => dZTP. dZDP + ATP <=> dZTP + ADP (R12853, EC 2.7.4.6). Catalysed by nucleoside-diphosphate kinase: ndk.
- Deoxyguanosine <=> Guanine. Deoxyguanosine + Orthophosphate <=> Guanine + 2-Deoxy-D-ribose 1-phosphate (R01969, EC 2.4.2.1). Catalysed by purine-nucleoside phosphorylase: xapA; purine-nucleoside phosphorylase: deoD.
- dGTP => Deoxyguanosine. dGTP + H2O <=> Deoxyguanosine + Triphosphate (R01856, EC 3.1.5.1). Catalysed by dGTPase: dgt (ECO111_0162).
- GTP => GMP. GTP + H2O <=> GMP + Diphosphate (R00426, EC 3.6.1.9). Catalysed by nucleoside triphosphate diphosphatase: mazG.
- GTP => Guanosine 3'-diphosphate 5'-triphosphate. ATP + GTP <=> AMP + Guanosine 3'-diphosphate 5'-triphosphate (R00429, EC 2.7.6.5). Catalysed by GTP pyrophosphokinase: relA (ECO111_3508); GTP diphosphokinase / guanosine-3',5'-bis(diphosphate) 3'-diphosphatase: spoT (ECO111_4472).
- Guanosine 3'-diphosphate 5'-triphosphate <=> Guanosine 3',5'-bis(diphosphate). Guanosine 3'-diphosphate 5'-triphosphate + H2O <=> Guanosine 3',5'-bis(diphosphate) + Orthophosphate (R03409, EC 3.6.1.11, 3.6.1.40). Catalysed by exopolyphosphatase / guanosine-5'-triphosphate,3'-diphosphate pyrophosphatase: ppx (ECO111_3226), gpp (ECO111_4604).
- Guanosine 3',5'-bis(diphosphate) <=> GDP. Guanosine 3',5'-bis(diphosphate) + H2O <=> GDP + Diphosphate (R00336, EC 3.1.7.2). Catalysed by GTP diphosphokinase / guanosine-3',5'-bis(diphosphate) 3'-diphosphatase: spoT.
- GTP => 3',5'-Cyclic GMP. GTP <=> 3',5'-Cyclic GMP + Diphosphate (R00434, EC 4.6.1.1). Catalysed by adenylate cyclase, class 1: cyaA.
- GTP => dGTP. GTP + Formate <=> dGTP + CO2 + H2O (R11633, EC 1.1.98.6). Catalysed by ribonucleoside-triphosphate reductase (formate): nrdD.
- ITP => IDP. ITP + H2O <=> IDP + Orthophosphate (R00719, EC 3.6.1.73). Catalysed by inosine/xanthosine triphosphatase: yjjX (ECO111_5255).
- IDP <=> ITP. ATP + IDP <=> ADP + ITP (R00722, EC 2.7.4.6). Catalysed by nucleoside-diphosphate kinase: ndk.
- ITP => IMP. ITP + H2O <=> IMP + Diphosphate (R00720, EC 3.6.1.66). Catalysed by XTP/dITP diphosphohydrolase: yggV; nucleoside triphosphate diphosphatase: mazG.
- ADP-ribose => D-Ribose 5-phosphate. ADP-ribose + H2O <=> AMP + D-Ribose 5-phosphate (R01054, EC 3.6.1.13, 3.6.1.-). Catalysed by ADP-ribose diphosphatase: nudF (ECO111_3857); ADP compounds hydrolase: nudE (ECO111_4206).
- alpha-D-Ribose 1-phosphate <=> D-Ribose 5-phosphate (R01057, EC 5.4.2.2, 5.4.2.7). Catalysed by phosphoglucomutase: pgm (ECO111_0708); phosphopentomutase: deoB (ECO111_5243), yhfW (ECO111_4189).
- XTP => Xanthosine 5'-phosphate. XTP + H2O <=> Xanthosine 5'-phosphate + Diphosphate (R02720, EC 3.6.1.66). Catalysed by XTP/dITP diphosphohydrolase: yggV.
- dIDP <=> dITP. ATP + dIDP <=> ADP + dITP (R03530, EC 2.7.4.6). Catalysed by nucleoside-diphosphate kinase: ndk.
- dITP => 2'-Deoxyinosine 5'-phosphate. dITP + H2O <=> 2'-Deoxyinosine 5'-phosphate + Diphosphate (R03531, EC 3.6.1.66). Catalysed by XTP/dITP diphosphohydrolase: yggV.
- 2',3'-Cyclic AMP => 3'-AMP. 2',3'-Cyclic AMP + H2O <=> 3'-AMP (R03537, EC 3.1.4.16). Catalysed by 2',3'-cyclic-nucleotide 2'-phosphodiesterase / 3'-nucleotidase: cpdB (ECO111_5100).
- 3'-AMP => Adenosine. 3'-AMP + H2O <=> Adenosine + Orthophosphate (R01562, EC 3.1.3.6). Catalysed by 2',3'-cyclic-nucleotide 2'-phosphodiesterase / 3'-nucleotidase: cpdB; 5'/3'-nucleotidase: surE.
- 2',3'-Cyclic GMP => Guanosine 3'-phosphate. 2',3'-Cyclic GMP + H2O <=> Guanosine 3'-phosphate (R05135, EC 3.1.4.16). Catalysed by 2',3'-cyclic-nucleotide 2'-phosphodiesterase / 3'-nucleotidase: cpdB.
- Guanosine 3'-phosphate => Guanosine. Guanosine 3'-phosphate + H2O <=> Guanosine + Orthophosphate (R02148, EC 3.1.3.6). Catalysed by 2',3'-cyclic-nucleotide 2'-phosphodiesterase / 3'-nucleotidase: cpdB; 5'/3'-nucleotidase: surE.
- Sulfate => Adenylyl sulfate. ATP + Sulfate <=> Diphosphate + Adenylyl sulfate (R00529, EC 2.7.7.4). Catalysed by sulfate adenylyltransferase subunit 1: cysN (ECO111_3475); sulfate adenylyltransferase subunit 2: cysD (ECO111_3476).
- Adenylyl sulfate => 3'-Phosphoadenylyl sulfate. ATP + Adenylyl sulfate <=> ADP + 3'-Phosphoadenylyl sulfate (R00509, EC 2.7.1.25). Catalysed by adenylylsulfate kinase: cysC (ECO111_3474).

This pathway is Purine metabolism - Escherichia coli O111:H- 11128 (EHEC).
KEGG pathway eoi00230
Class: Metabolism > Nucleotide metabolism

Modules complete in this genome:
- De novo purine biosynthesis, PRPP + glutamine => IMP (M00048)
- Adenine ribonucleotide biosynthesis, IMP => ADP,ATP (M00049)
- Guanine ribonucleotide biosynthesis, IMP => GDP,GTP (M00050)
- Deoxyribonucleotide biosynthesis, ADP/GDP/CDP/UDP => dATP/dGTP/dCTP/dUTP (M00053)
- PRPP biosynthesis, ribose-5P => PRPP (M00005)
- Guanine ribonucleotide degradation, GMP => Urate (M00959)
- Adenine ribonucleotide degradation, AMP => Urate (M00958)
